Gut microbiome atlas model msp_0379: Terpenoid backbone biosynthesis
Organism: Merdimonas faecis (metagenomic species pangenome msp_0379)
14 reactions.
The model file names no subsystems; reactions are grouped by the subsystem or pathway that their identifiers have in BiGG, VMH, KEGG or MetaCyc, so a group may be only a fragment of its pathway.

1. (R)-Mevalonate:NAD+ oxidoreductase (CoA-acetylating) (rxn01500), EC 1.1.1.88
   2 NAD + CoA + Mevalonic acid ⇌ 2 NADH + 2 H+ + HMG-CoA  (cytosol)

2. ATP:(R)-5-phosphomevalonate phosphotransferase (rxn02322), EC 2.7.4.2
   ATP + 5-phosphomevalonate ⇌ ADP + 5-diphosphomevalonate  (cytosol)

3. ATP:(R)-5-diphosphomevalonate carboxy-lyase (dehydrating) (rxn00829), EC 4.1.1.33
   ATP + 5-diphosphomevalonate → ADP + Phosphate + CO2 + Isopentenyldiphosphate  (cytosol)

4. Dimethylallyl-diphosphate:isopentenyl-diphosphate (rxn01213), EC 2.5.1.1, 2.5.1.10, 2.5.1.29
   Isopentenyldiphosphate + DMAPP → PPi + Geranyldiphosphate  (cytosol)

5. Geranyl-diphosphate:isopentenyl-diphosphate geranyltrans-transferase (rxn01466), EC 2.5.1.1, 2.5.1.10, 2.5.1.29
   Isopentenyldiphosphate + Geranyldiphosphate → PPi + Farnesyldiphosphate  (cytosol)

6. trans,trans-Farnesyl-diphosphate:isopentenyl-diphosphate (rxn01486), EC 2.5.1.29
   Isopentenyldiphosphate + Farnesyldiphosphate → PPi + Geranylgeranyl diphosphate  (cytosol)

7. decaprenyl synthase (rxn10785), EC 2.5.1.91
   7 Isopentenyldiphosphate + Farnesyldiphosphate → 7 PPi + all trans Decaprenyl diphosphate  (cytosol)

8. di-trans,poly-cis-Decaprenyl-diphosphate:isopentenyl-diphosphate (rxn04308), EC 2.5.1.31
   7 Isopentenyldiphosphate + trans,trans,cis-Geranylgeranyl diphosphate → 7 PPi + Bactoprenyl diphosphate  (cytosol)

9. CTP: 2-C-Methyl-D-erythritol 4-phosphate cytidylyltransferase (rxn03907), EC 2.7.7.60
   CTP + 2-C-methyl-D-erythritol4-phosphate ⇌ PPi + 4--cytidine5-diphospho-2-C-methyl-D-erythritol  (cytosol)

10. ATP: 4-(Cytidine 5'-diphospho)-2-C-methyl-D-erythritol (rxn03908), EC 2.7.1.148
   ATP + 4--cytidine5-diphospho-2-C-methyl-D-erythritol ⇌ ADP + 2-phospho-4--cytidine5-diphospho-2-C-methyl-D-erythritol  (cytosol)

11. 1-Deoxy-D-xylulose-5-phosphate isomeroreductase (rxn03958), EC 1.1.1.267
   NADP + 2-C-methyl-D-erythritol4-phosphate ⇌ NADPH + H+ + 1-deoxy-D-xylulose5-phosphate  (cytosol)

12. (E)-4-hydroxy-3-methylbut-2-en-1-yl-diphosphate:oxidized ferredoxinoxidoreductase (hydrating) (rxn14070), EC 1.17.7.1
   2-C-methyl-D-erythritol2-4-cyclodiphosphate + 2 Reducedferredoxin ⇌ H2O + 1-Hydroxy-2-methyl-2-butenyl 4-diphosphate + 2 Oxidizedferredoxin  (cytosol)

13. isopentenyl-diphosphate:NAD(P)+ oxidoreductase (rxn04113), EC 1.17.1.2
   NADPH + H+ + 1-Hydroxy-2-methyl-2-butenyl 4-diphosphate → H2O + NADP + Isopentenyldiphosphate  (cytosol)

14. 1-hydroxy-2-methyl-2-(E)-butenyl 4-diphosphate reductase (dmpp) (rxn08352), EC 1.17.1.2
   NADH + H+ + 1-Hydroxy-2-methyl-2-butenyl 4-diphosphate → H2O + NAD + DMAPP  (cytosol)